A KEGG organism pathway
Organism: Saccharolobus islandicus M.14.25 (Prokaryotes > Archaea > Thermoproteota > Saccharolobus)
Derived from the reference map by orthology, which does not show that the pathway is active here.

Reaction sequence 1
Step 1: D-Fructose 6-phosphate => D-Glucosamine 6-phosphate. L-Glutamine + D-Fructose 6-phosphate <=> L-Glutamate + D-Glucosamine 6-phosphate (R00768, EC 2.6.1.16). Catalysed by glutamine---fructose-6-phosphate transaminase (isomerizing): M1425_0428, M1425_1723.
Step 2: D-Glucosamine 6-phosphate <=> D-Galactosamine 6-phosphate (R12220, EC 5.1.3.42). Catalysed by D-glucosamine-6-phosphate 4-epimerase: M1425_0092.
Step 3: D-Galactosamine 6-phosphate <=> alpha-D-Galactosamine 1-phosphate (R12221, EC 5.4.2.13). Catalysed by phosphogalactosamine/phosphoglucosamine mutase: M1425_1927.
Step 4: alpha-D-Galactosamine 1-phosphate => N-Acetyl-alpha-D-galactosamine 1-phosphate. Acetyl-CoA + alpha-D-Galactosamine 1-phosphate <=> CoA + N-Acetyl-alpha-D-galactosamine 1-phosphate (R12242, EC 2.3.1.276). Catalysed by UDP-N-acetylglucosamine diphosphorylase / glucose-1-phosphate thymidylyltransferase / UDP-N-acetylgalactosamine diphosphorylase / glucosamine-1-phosphate N-acetyltransferase / galactosamine-1-phosphate N-acetyltransferase: M1425_1397.
Step 5: N-Acetyl-alpha-D-galactosamine 1-phosphate => UDP-N-acetyl-D-galactosamine. UTP + N-Acetyl-alpha-D-galactosamine 1-phosphate <=> Diphosphate + UDP-N-acetyl-D-galactosamine (R10183, EC 2.7.7.83). Catalysed by UDP-N-acetylglucosamine diphosphorylase / glucose-1-phosphate thymidylyltransferase / UDP-N-acetylgalactosamine diphosphorylase / glucosamine-1-phosphate N-acetyltransferase / galactosamine-1-phosphate N-acetyltransferase: M1425_1397.

Reaction sequence 2
Step 1: D-Glucose 1-phosphate => dTDP-glucose. dTTP + D-Glucose 1-phosphate <=> Diphosphate + dTDP-glucose (R02328, EC 2.7.7.24). Catalysed by glucose-1-phosphate thymidylyltransferase: M1425_0608, M1425_0978, M1425_1724; UDP-N-acetylglucosamine diphosphorylase / glucose-1-phosphate thymidylyltransferase / UDP-N-acetylgalactosamine diphosphorylase / glucosamine-1-phosphate N-acetyltransferase / galactosamine-1-phosphate N-acetyltransferase: M1425_1397.
Step 2: dTDP-glucose => dTDP-4-oxo-6-deoxy-D-glucose. dTDP-glucose <=> dTDP-4-oxo-6-deoxy-D-glucose + H2O (R06513, EC 4.2.1.46). Catalysed by dTDP-glucose 4,6-dehydratase: M1425_0607, M1425_0977.
Step 3: dTDP-4-oxo-6-deoxy-D-glucose <=> dTDP-4-dehydro-beta-L-rhamnose (R06514, EC 5.1.3.13). Catalysed by dTDP-4-dehydrorhamnose 3,5-epimerase: M1425_0945.
Step 4: dTDP-4-dehydro-beta-L-rhamnose => dTDP-L-rhamnose. dTDP-L-rhamnose + NADP+ <=> dTDP-4-dehydro-beta-L-rhamnose + NADPH + H+ (R02777, EC 1.1.1.133). Catalysed by dTDP-4-dehydrorhamnose reductase: M1425_0609, M1425_0979, M1425_2777.

Reaction sequence 3
Step 1: D-Fructose 6-phosphate => D-Glucosamine 6-phosphate. Reaction R00768 (M1425_0428, M1425_1723), as in step 1 of reaction sequence 1.
Step 2: D-Glucosamine 6-phosphate => alpha-D-Glucosamine 1-phosphate. alpha-D-Glucosamine 1-phosphate <=> D-Glucosamine 6-phosphate (R02060, EC 5.4.2.10). Catalysed by phosphogalactosamine/phosphoglucosamine mutase: M1425_1927.
Step 3: alpha-D-Glucosamine 1-phosphate => N-Acetyl-alpha-D-glucosamine 1-phosphate. Acetyl-CoA + alpha-D-Glucosamine 1-phosphate <=> CoA + N-Acetyl-alpha-D-glucosamine 1-phosphate (R05332, EC 2.3.1.157). Catalysed by UDP-N-acetylglucosamine diphosphorylase / glucose-1-phosphate thymidylyltransferase / UDP-N-acetylgalactosamine diphosphorylase / glucosamine-1-phosphate N-acetyltransferase / galactosamine-1-phosphate N-acetyltransferase: M1425_1397.
Step 4: N-Acetyl-alpha-D-glucosamine 1-phosphate => UDP-N-acetyl-alpha-D-glucosamine. UTP + N-Acetyl-alpha-D-glucosamine 1-phosphate <=> Diphosphate + UDP-N-acetyl-alpha-D-glucosamine (R00416, EC 2.7.7.23). Catalysed by UDP-N-acetylglucosamine diphosphorylase / glucose-1-phosphate thymidylyltransferase / UDP-N-acetylgalactosamine diphosphorylase / glucosamine-1-phosphate N-acetyltransferase / galactosamine-1-phosphate N-acetyltransferase: M1425_1397.

Reaction sequence 4
Step 1: D-Fructose 6-phosphate <=> D-Mannose 6-phosphate. D-Mannose 6-phosphate <=> D-Fructose 6-phosphate (R00772, EC 5.3.1.8). Catalysed by glucose/mannose-6-phosphate isomerase: M1425_0092.
Step 2: D-Mannose 6-phosphate <=> D-Mannose 1-phosphate (R01818, EC 5.4.2.8). Catalysed by phosphomannomutase / phosphoglucomutase: M1425_1927.
Step 3: D-Mannose 1-phosphate => GDP-mannose. GTP + D-Mannose 1-phosphate <=> Diphosphate + GDP-mannose (R00885, EC 2.7.7.13). Catalysed by mannose-1-phosphate guanylyltransferase: M1425_1784.

Reaction sequence 5 (genes listed for only part of it)
Step 1: alpha-D-Glucose => alpha-D-Glucose 6-phosphate. Reaction R01786 or R02189. No gene is listed for this step.
Step 2: alpha-D-Glucose 6-phosphate => D-Glucose 1-phosphate. D-Glucose 1-phosphate <=> alpha-D-Glucose 6-phosphate (R00959, EC 5.4.2.2). Catalysed by phosphomannomutase / phosphoglucomutase: M1425_1927.
Step 3: D-Glucose 1-phosphate => UDP-glucose. UTP + D-Glucose 1-phosphate <=> Diphosphate + UDP-glucose (R00289, EC 2.7.7.9). Catalysed by UTP--glucose-1-phosphate uridylyltransferase: M1425_0645.

Reaction sequence 6 (genes listed for only part of it)
Step 1: UDP-glucose => UDP-glucuronate. UDP-glucose + H2O + 2 NAD+ <=> UDP-glucuronate + 2 NADH + 2 H+ (R00286, EC 1.1.1.22). Catalysed by UDPglucose 6-dehydrogenase: M1425_0644.
Step 2: UDP-glucuronate => UDP-D-xylose. UDP-glucuronate <=> UDP-D-xylose + CO2 (R01384, EC 4.1.1.35). Catalysed by UDP-glucuronate decarboxylase: M1425_0643.
Step 3: UDP-D-xylose <=> UDP-L-arabinose. Reaction R01473. No gene is listed for this step.

Further reactions
* UDP-N-acetyl-2-amino-2-deoxy-D-glucuronate => UDP-2-acetamido-2-deoxy-alpha-D-ribo-hex-3-uluronate. UDP-N-acetyl-2-amino-2-deoxy-D-glucuronate + NAD+ <=> UDP-2-acetamido-2-deoxy-alpha-D-ribo-hex-3-uluronate + NADH + H+ (R10140, EC 1.1.1.335). Catalysed by UDP-N-acetyl-2-amino-2-deoxyglucuronate dehydrogenase: M1425_2309.
* UDP-glucose <=> UDP-alpha-D-galactose (R00291, EC 5.1.3.2). Catalysed by UDP-glucose 4-epimerase: M1425_1974.
* alpha-D-Glucose 6-phosphate <=> D-Fructose 6-phosphate (R13199, EC 5.3.1.9). Catalysed by glucose/mannose-6-phosphate isomerase: M1425_0092.
* UDP-glucose => UDP-6-sulfoquinovose. UDP-glucose + Sulfite <=> UDP-6-sulfoquinovose + H2O (R05775, EC 3.13.1.1). Catalysed by UDP-sulfoquinovose synthase: M1425_2726.

This pathway is Biosynthesis of nucleotide sugars - Saccharolobus islandicus M.14.25.
KEGG pathway sia01250
Class: Pathway map

Modules complete in this genome
* dTDP-L-Rha biosynthesis, Glc-1P => dTDP-L-Rha (M00793)
* UDP-GlcNAc biosynthesis, prokaryotes, Fru-6P => UDP-GlcNAc (M00909)
* UDP-GalNAc biosynthesis, Fru-6P => UDP-GalNAc (M01002)
* GDP-Man biosynthesis, Fru-6P => GDP-Man (M01000)
